Pathway: beta-Lactam resistance - Nocardioides sp. L-11A
KEGG pathway nocd01501
Organism: Nocardioides sp. L-11A (Prokaryotes > Bacteria > Actinomycetota > Nocardioides)
The steps and any description are KEGG's general ones. This genome's genes are matched to them by orthology.
Class: Human Diseases > Drug resistance: antimicrobial

[Interactions and regulation (reference wiring, genes placed by orthology)]
- Key: -> activation, -| inhibition, => induced expression, =| repressed expression, --- binding, -+- dissociation, ..> indirect effect, -/- lost interaction, ... state change.
- beta-Lactam antibiotics -| mrdA; QJ852_16055 [ftsI]
- beta-Lactam antibiotics -> QJ852_25005 [blaR1]

[Genes]
- QJ852_25005: M56 family metallopeptidase [K02172]
- QJ852_16055: penicillin-binding protein 2 [K03587; EC 3.4.16.4]
- mrdA (QJ852_08700): (GenBank) penicillin-binding protein 2 [K05515; EC 3.4.16.4]
